One subsystem of AGORA2 Bifidobacterium bifidum S17, a genome-scale metabolic model of Bifidobacterium bifidum S17, version 2.01: 9 reactions and 11 genes.

1. anthranilate synthase, EC 4.1.3.27
   chorismate + L-glutamine => anthranilate + L-glutamate + H+ + Pyruvate  (cytosol)
   Genes: 883062.5.1037_1.peg or 883062.5.138_2.peg

2. anthranilate phosphoribosyltransferase, EC 2.4.2.18
   anthranilate + 5-Phospho-alpha-D-ribose 1-diphosphate => Diphosphate + N-(5-Phospho-D-ribosyl)anthranilate  (cytosol)
   Genes: 883062.5.1267_5.peg

3. phosphoribosylanthranilate isomerase, EC 5.3.1.24
   N-(5-Phospho-D-ribosyl)anthranilate <=> 1-(2-Carboxyphenylamino)-1-deoxy-D-ribulose 5-phosphate  (cytosol)
   Genes: 883062.5.568_7.peg

4. indole-3-glycerol-phosphate synthase, EC 4.1.1.48
   1-(2-Carboxyphenylamino)-1-deoxy-D-ribulose 5-phosphate + H+ => C-(3-Indolyl)-glycerol 3-phosphate + CO2 + H2O  (cytosol)
   Genes: 883062.5.977_9_11.peg

5. tryptophan synthase (indoleglycerol phosphate), EC 4.2.1.20
   C-(3-Indolyl)-glycerol 3-phosphate + L-serine => Glyceraldehyde 3-phosphate + H2O + L-tryptophan  (cytosol)
   Genes: 883062.5.976_10.peg or 883062.5.977_9_11.peg

6. tryptophan transaminase, EC 2.6.1.27
   2-Oxoglutarate + L-tryptophan <=> L-glutamate + Indolepyruvate  (cytosol)
   Genes: 883062.5.peg.564

7. tryptophan synthase (indoleglycerol phosphate), EC 4.1.2.8, 4.2.1.20
   C-(3-Indolyl)-glycerol 3-phosphate => Glyceraldehyde 3-phosphate + Indole  (cytosol)
   Genes: 883062.5.peg.976 and 883062.8.peg.989

8. tryptophan synthase (indole), EC 4.2.1.122, 4.2.1.20
   Indole + L-serine => H2O + L-tryptophan  (cytosol)
   Genes: 883062.5.peg.976 and 883062.8.peg.989

9. anthranilate synthase 2, EC 4.1.3.27
   chorismate + Ammonium => anthranilate + H2O + H+ + Pyruvate  (cytosol)
   Genes: 883062.8.peg.1050 and 883062.8.peg.141

Genes: 883062.5.1267_5.peg, 883062.5.1037_1.peg, 883062.5.138_2.peg, 883062.8.peg.1050, 883062.8.peg.141, 883062.5.977_9_11.peg, 883062.5.568_7.peg, 883062.5.976_10.peg, 883062.5.peg.976, 883062.8.peg.989, 883062.5.peg.564

Subsystem: Tryptophan metabolism